One subsystem of AGORA2 Bacillus cereus AH1134, a genome-scale metabolic model of Bacillus cereus AH1134, version 2.01: 7 reactions and 11 genes.

reaction | equation | compartment | EC | gene rule | PMID
S-adenosyl-L-methionine:dTDP-3-amino-3,4,6-trideoxy-alpha-D-glucopyranose 3-N,N-dimethyltransferase | 2 S-Adenosyl-L-methionine + dTDP-3-amino-3,4,6-trideoxy-alpha-D-glucose <-> 2 S-Adenosyl-L-homocysteine + dTDP-alpha-D-desosamine + 2 H+ | cytosol | - | WP_000444386.1 or BCAH1134_RS04520 | -
S-adenosyl-L-methionine:dTDP-4-oxo-2,6-dideoxy-L-mannose methyltransferase | S-Adenosyl-L-methionine + dTDP-4-oxo-2,6-dideoxy-L-mannose <-> S-Adenosyl-L-homocysteine + dTDP-3-methyl-4-oxo-2,6-dideoxy-L-glucose + H+ | cytosol | - | WP_000444386.1 or BCAH1134_RS04520 | -
CDP-3,6-dideoxy-D-glucose 2-epimerase | CDP-3,6-dideoxy-D-glucose <-> CDP-3,6-dideoxy-D-mannose | cytosol | - | WP_000140145.1 or BCAH1134_RS14110 | -
ADP:glucose-1-phosphate adenylyltransferase | ADP + D-Glucose 1-phosphate + H+ <-> ADP alpha-D-glucoside(2-) + phosphate | cytosol | - | WP_000029484.1 | -
Glucose-1-Phosphate Thymidylyltransferase | dTTP + D-Glucose 1-phosphate + H+ -> dTDP-glucose(2-) + Diphosphate | cytosol | 2.7.7.24 | BCAH1134_RS04550 | -
DTDPglucose 4, 6-Dehydratase | dTDP-glucose(2-) -> dTDP-4-dehydro-6-deoxy-alpha-D-glucose(2-) + H2O | cytosol | 4.2.1.46 | WP_001024171.1 or BCAH1134_RS00855 or BCAH1134_RS04560 | -
ATP:D-ribose-5-phosphate 1-phosphotransferase | ATP + alpha-D-Ribose 5-phosphate <-> ADP + H+ + D-Ribose 1,5-bisphosphate | cytosol | - | WP_000280859.1 or BCAH1134_RS14785 | -

Subsystem: Nucleotide sugar metabolism